NAD salvage pathway I (PNC VI cycle) in an organism or community that the file does not name
Subsystem of Cecum.out.p_ctg.gfa.seq.fa.len.linear.fa.bin.852 (ParkinsonLab/ChickenGIT_modeling), a genome-scale metabolic model of an organism or community that the file does not name. It holds 4 reactions and 2 genes.

1. deamido-NAD+:ammonia ligase (AMP-forming) (rxn00138_c0), EC 6.3.5.1
   ATP + NH3 + Deamido-NAD -> 2 H+ + PPi + NAD + AMP  (cytosol)
   Genes: sequence_4_247536_245632

2. Deamido-NAD+:L-glutamine amido-ligase (AMP-forming) (rxn00190_c0), EC 6.3.5.1
   H2O + ATP + Deamido-NAD + L-Glutamine -> 2 H+ + PPi + NAD + AMP + L-Glutamate  (cytosol)
   Genes: sequence_4_247536_245632

3. Nicotinate D-ribonucleotide:diphosphate phosphoribosyltransferase (rxn01265_c0), EC 6.3.4.21, 2.4.2.11
   PRPP + Niacin -> PPi + Nicotinate ribonucleotide  (cytosol)
   Genes: sequence_4_21840_23288

4. nicotinic acid mononucleotide pyrophosphorylase (rxn08981_c0), EC 6.3.4.21, 2.4.2.11
   H2O + ATP + PRPP + Niacin -> ADP + Phosphate + H+ + PPi + Nicotinate ribonucleotide  (cytosol)
   Genes: sequence_4_21840_23288